# Sulfur cycle - Acinetobacter zhairuonensis
KEGG pathway azu01320
Organism: Acinetobacter zhairuonensis (Prokaryotes > Bacteria > other Gammaproteobacteria > Acinetobacter)
Derived from the reference map by orthology, which does not show that the pathway is active here.
Only part of this genome's gene assignments is listed here.
Class: Pathway map

[Reactions]
* Sulfate => Adenylyl sulfate. ATP + Sulfate <=> Diphosphate + Adenylyl sulfate (R00529, EC 2.7.7.4). Catalysed by sulfate adenylyltransferase subunit 1: cysN (ACJQW4_00390); sulfate adenylyltransferase subunit 2: cysD (ACJQW4_00395).
* Hydrogen sulfide => L-Cysteine. O-Acetyl-L-serine + Hydrogen sulfide <=> L-Cysteine + Acetate (R00897, EC 2.5.1.47). Catalysed by cysteine synthase: cysK (ACJQW4_13805).

[Modules complete in this genome]
* Cysteine biosynthesis, serine => cysteine (M00021)
